Nicotinate and nicotinamide metabolism in Prochlorococcus marinus subsp. pastoris str. CCMP1986
Subsystem of KBase model GCF_000011465.1, a genome-scale metabolic model of Prochlorococcus marinus subsp. pastoris str. CCMP1986. It holds 9 reactions and 10 genes.
The model file names no subsystems; reactions are grouped by the subsystem or pathway that their identifiers have in BiGG, VMH, KEGG or MetaCyc, so a group may be only a fragment of its pathway.

- NAD + NADPH <=> NADH + NADP in the cytosol. NADPH:NAD+ oxidoreductase (B-specific) (EC 1.6.1.1, 1.6.1.2, 1.6.1.3), encoded by (TX50_RS06175 and TX50_RS06180) or TX50_RS06170.
- ATP + NAD <=> NADP + ADP + H+ in the cytosol. ATP:NAD+ 2'-phosphotransferase (EC 2.7.1.23), encoded by TX50_RS00815 and TX50_RS06820.
- O2 + L-Aspartate => H2O2 + H+ + Iminoaspartate in the cytosol. L-aspartate:oxygen oxidoreductase (EC 1.4.3.16), encoded by TX50_RS00530.
- Glycerone-phosphate + Iminoaspartate => 2 H2O + Phosphate + Quinolinate in the cytosol. glycerone phosphate:iminosuccinate alkyltransferase (cyclizing) (EC 2.5.1.72), encoded by TX50_RS03605.
- H+ + PRPP + Quinolinate => CO2 + PPi + Nicotinate ribonucleotide in the cytosol. Nicotinate-nucleotide:pyrophosphate phosphoribosyltransferase (carboxylating) (EC 2.4.2.19), encoded by TX50_RS00975.
- ATP + Nicotinate ribonucleotide <=> PPi + Deamido-NAD in the cytosol. ATP:nicotinamide-nucleotide adenylyltransferase (EC 2.7.7.1, 2.7.7.18), encoded by TX50_RS07775.
- H2O + ATP + L-Glutamine + Deamido-NAD => NAD + PPi + AMP + L-Glutamate + 2 H+ in the cytosol. Deamido-NAD+:L-glutamine amido-ligase (AMP-forming) (EC 6.3.5.1), encoded by TX50_RS07780.
- ATP + NH3 + Deamido-NAD => NAD + PPi + AMP + 2 H+ in the cytosol. deamido-NAD+:ammonia ligase (AMP-forming) (EC 6.3.1.5, 6.3.5.1), encoded by TX50_RS07780.
- PRPP + Niacin => PPi + Nicotinate ribonucleotide in the cytosol. Nicotinate D-ribonucleotide:diphosphate phosphoribosyltransferase (EC 2.4.2.11), no gene assigned.